pyrimidine ribonucleosides salvage I in an organism or community that the file does not name
Subsystem of output_pathwaytools_UTI89 (PaulineGHG/aucomana), a genome-scale metabolic model of an organism or community that the file does not name. It holds 3 reactions and 3 genes.

1. cytidine deaminase (CYTIDEAM2-RXN)
   H+ + cytidine + H2O => uridine + ammonium  (cytosol)
   Genes: (UTI89_C2879) or (UTI89_C2416)

2. uridine/cytidine kinase (URIDINEKIN-RXN)
   uridine + ATP => UMP + H+ + ADP  (cytosol)
   Genes: UTI89_C2342

3. uridine/cytidine kinase (CYTIKIN-RXN)
   cytidine + ATP => CMP + ADP + H+  (cytosol)
   Genes: UTI89_C2342